Tyrosine, Tryptophan, and Phenylalanine Metabolism in Streptococcus massiliensis DSM 18628
Subsystem of EMBL GEMs Streptococcus massiliensis DSM 18628, a genome-scale metabolic model of Streptococcus massiliensis DSM 18628. It holds 18 reactions and 19 genes.
The model file names no subsystems; reactions are grouped by the subsystem or pathway that their identifiers have in BiGG, VMH, KEGG or MetaCyc, so a group may be only a fragment of its pathway.

1. 3-deoxy-D-arabino-heptulosonate 7-phosphate synthetase (DDPA), EC 2.5.1.54
   D-Erythrose 4-phosphate + H2O + Phosphoenolpyruvate => 2-Dehydro-3-deoxy-D-arabino-heptonate 7-phosphate + Phosphate  (cytosol)
   Genes: WP_018370788.1

2. 3-dehydroquinate synthase (DHQS), EC 4.2.3.4
   2-Dehydro-3-deoxy-D-arabino-heptonate 7-phosphate => 3-Dehydroquinate + Phosphate  (cytosol)
   Genes: WP_018370799.1 or WP_018370810.1

3. 3-dehydroquinate dehydratase, irreversible (DHQTi), EC 4.2.1.10
   3-Dehydroquinate => 3-Dehydroshikimate + H2O  (cytosol)
   Genes: WP_018370802.1 or WP_018370812.1

4. Shikimate dehydrogenase (SHK3Dr), EC 1.1.1.282
   3-Dehydroshikimate + H+ + NADPH <=> NADP+ + Shikimate  (cytosol)
   Genes: WP_018370804.1

5. Shikimate kinase (SHKK), EC 2.7.1.71
   ATP + Shikimate => ADP + H+ + Shikimate 5-phosphate  (cytosol)
   Genes: WP_018370799.1

6. 3-phosphoshikimate 1-carboxyvinyltransferase (PSCVT), EC 2.5.1.19
   Phosphoenolpyruvate + Shikimate 5-phosphate <=> 5-O-(1-Carboxyvinyl)-3-phosphoshikimate + Phosphate  (cytosol)
   Genes: WP_018370800.1

7. Chorismate synthase (CHORS), EC 4.2.3.5
   5-O-(1-Carboxyvinyl)-3-phosphoshikimate => Chorismate + Phosphate  (cytosol)
   Genes: WP_018370809.1

8. Anthranilate synthase (ANS), EC 4.1.3.27
   Chorismate + L-Glutamine => Anthranilate + L-Glutamate + H+ + Pyruvate  (cytosol)
   Genes: WP_018370902.1 or WP_018371209.1 or (WP_018370903.1 and WP_018370904.1)

9. Anthranilate phosphoribosyltransferase (ANPRT), EC 2.4.2.18
   Anthranilate + 5-Phospho-alpha-D-ribose 1-diphosphate => Diphosphate + N-(5-Phospho-D-ribosyl)anthranilate  (cytosol)
   Genes: WP_018370902.1

10. Phosphoribosylanthranilate isomerase (irreversible) (PRAIi), EC 5.3.1.24
   N-(5-Phospho-D-ribosyl)anthranilate => 1-(2-Carboxyphenylamino)-1-deoxy-D-ribulose 5-phosphate  (cytosol)
   Genes: WP_018370900.1

11. Indole-3-glycerol-phosphate synthase (IGPS), EC 4.1.1.48
   1-(2-Carboxyphenylamino)-1-deoxy-D-ribulose 5-phosphate + H+ => C'-(3-Indolyl)-glycerol 3-phosphate + CO2 + H2O  (cytosol)
   Genes: WP_018370901.1

12. Tryptophan synthase (indoleglycerol phosphate) (TRPS3), EC 4.2.1.20
   C'-(3-Indolyl)-glycerol 3-phosphate => Glyceraldehyde 3-phosphate + Indole  (cytosol)
   Genes: WP_018370897.1

13. Tryptophanase (L-tryptophan) (TRPAS2), EC 4.1.99.1
   H2O + L-Tryptophan <=> Indole + Ammonium + Pyruvate  (cytosol)

14. Phenylalanine transaminase (PHETA1), EC 2.6.1.9
   2-Oxoglutarate + L-Phenylalanine <=> L-Glutamate + Phenylpyruvate  (cytosol)
   Genes: WP_018371710.1

15. Tyrosine transaminase (TYRTA), EC 2.6.1.1, 2.6.1.5, 2.6.1.57
   2-Oxoglutarate + L-Tyrosine <=> 3-(4-Hydroxyphenyl)pyruvate + L-Glutamate  (cytosol)

16. Chorismate mutase (CHORM), EC 5.4.99.5
   Chorismate => Prephenate  (cytosol)
   Genes: WP_018371677.1

17. Prephenate dehydrogenase (PPND), EC 1.3.1.12
   NAD+ + Prephenate => 3-(4-Hydroxyphenyl)pyruvate + CO2 + NADH  (cytosol)
   Genes: WP_018370808.1

18. Prephenate dehydratase (PPNDH), EC 4.2.1.91
   H+ + Prephenate => CO2 + H2O + Phenylpyruvate  (cytosol)
   Genes: WP_018370798.1 or WP_018371677.1